Citric acid cycle in Enterococcus faecalis ERV85
Subsystem of AGORA2 Enterococcus faecalis ERV85, a genome-scale metabolic model of Enterococcus faecalis ERV85, version 2.01. It holds 8 reactions and 7 genes.

1. aconitase (half-reaction A, Citrate hydro-lyase), EC 4.2.1.3
   Citrate ⇌ cis-Aconitate + H2O  (cytosol)

2. aconitase (half-reaction B, Isocitrate hydro-lyase), EC 4.2.1.3
   cis-Aconitate + H2O ⇌ Isocitrate  (cytosol)

3. isocitrate dehydrogenase (NADP), EC 1.1.1.42
   Isocitrate + NADP+ ⇌ 2-Oxoglutarate + CO2 + NADPH  (cytosol)

4. Citrate Lyase, EC 4.1.3.6
   Citrate → Acetate + Oxaloacetate  (cytosol)
   Genes: HMPREF1342_RS18405 or HMPREF1342_RS18410 or HMPREF1342_RS18400

5. Malate Dehydrogenase, EC 1.1.1.299, 1.1.1.37
   L-malate + NAD+ ⇌ H+ + NADH + Oxaloacetate  (cytosol)
   Genes: 1134799.3.728_38.peg

6. ITP oxaloacetate carboxy lyase adding ITP phosphoenolpyruvate forming, irreversible
   ITP(3-) + Oxaloacetate → CO2 + IDP(3-) + Phosphoenolpyruvate  (cytosol)
   Genes: HMPREF1342_RS05870 or WP_002359573.1

7. fumarate reductase, EC 1.3.99.1
   Fumarate + Ubiquinol-8 → Ubiquinone-8 + Succinate  (cytosol)

8. succinate dehydrogenase, EC 1.3.5.2
   FAD + Succinate ⇌ FADH2 + Fumarate  (cytosol)
   Genes: HMPREF1342_RS06330

Genes: HMPREF1342_RS18405, HMPREF1342_RS18410, HMPREF1342_RS18400, 1134799.3.728_38.peg, HMPREF1342_RS05870, WP_002359573.1, HMPREF1342_RS06330